Path2Models BMID000000142725: Lysine biosynthesis
Organism: Haloferax mediterranei (strain ATCC 33500 / DSM 1411 / JCM 8866 / NBRC 14739 / NCIMB 2177 / R-4)
16 reactions and 15 genes.
The model assigns no subsystems; reactions are grouped by the KEGG pathway of their KEGG reaction, so a group may be only a fragment of its pathway. Arrows are two-way because the pipeline did not curate directions.

- ATP + L-aspartate(1-) <-> 4-phosphonato-L-aspartic acid(2-) + ADP in the intracellular. ATP:L-aspartate 4-phosphotransferase (EC 2.7.2.4), encoded by HFX_RS00035. KEGG R00480.
- H(+) + 4-phosphonato-L-aspartic acid(2-) + NADPH <-> L-aspartate 4-semialdehyde + NADP(+) + phosphate in the intracellular. L-Aspartate-4-semialdehyde:NADP+ oxidoreductase (phosphorylating) (EC 1.2.1.11), encoded by asd. KEGG R02291.
- H(+) + NADH(2-) + L-aspartate 4-semialdehyde <-> L-homoserine zwitterion + NAD(+) in the intracellular. L-Homoserine:NAD+ oxidoreductase (EC 1.1.1.3), encoded by HFX_RS01675. KEGG R01773.
- H(+) + L-aspartate 4-semialdehyde + NADPH <-> L-homoserine zwitterion + NADP(+) in the intracellular. L-homoserine:NADP+ oxidoreductase (EC 1.1.1.3), encoded by HFX_RS01675. KEGG R01775.
- H(+) + LysW-gamma-L-alpha-aminoadipyl 6-phosphate + NADPH <-> 2 H(+) + LysW-gamma-L-alpha-aminoadipate 6-semialdehyde + NADP(+) + phosphate in the intracellular. LysW-gamma-L-alpha-aminoadipate 6-semialdehyde:NADP+ 6-oxidoreductase (phosphorylating) (EC 1.2.1.-), encoded by argC. KEGG R09777.
- H(+) + LysW-gamma-L-lysine + 2-oxoglutarate <-> LysW-gamma-L-alpha-aminoadipate 6-semialdehyde + L-glutamate in the intracellular. LysW-gamma-L-lysine:2-oxoglutarate 6-aminotransferase (EC 2.6.1.-), encoded by HFX_RS00210. KEGG R09778.
- H(+) + NADPH + (S)-2,3-dihydrodipicolinate <-> (S)-2,3,4,5-tetrahydrodipicolinate(2-) + NADP(+) in the intracellular. 2,3,4,5-Tetrahydrodipicolinate:NADP+ oxidoreductase (EC 1.3.1.26), encoded by dapB. KEGG R04199.
- H(+) + NADH(2-) + (S)-2,3-dihydrodipicolinate <-> (S)-2,3,4,5-tetrahydrodipicolinate(2-) + NAD(+) in the intracellular. 2,3,4,5-Tetrahydrodipicolinate:NAD+ oxidoreductase (EC 1.3.1.26), encoded by dapB. KEGG R04198.
- H2O + (S)-2,3,4,5-tetrahydrodipicolinate(2-) + succinyl-CoA(5-) <-> CoA + L-2-succinylamino-6-oxoheptanedioate(3-) in the intracellular. Succinyl-CoA:2,3,4,5-tetrahydropyridine-2,6-dicarboxylate N-succinyltransferase (EC 2.3.1.117), encoded by HFX_RS05390. KEGG R04365.
- pyruvate + L-aspartate 4-semialdehyde <-> H(+) + H2O + (4S)-4-hydroxy-2,3,4,5-tetrahydro-(2S)-dipicolinate in the intracellular. L-aspartate-4-semialdehyde hydro-lyase [adding pyruvate and cyclizing; (2S,4S)-4-hydroxy-2,3,4,5-tetrahydrodipicolinate-forming] (EC 4.3.3.-, 4.3.3.7), encoded by dapA. KEGG R10147.
- H(+) + LysW-gamma-L-lysine + H2O <-> alpha-Aminoadipate carrier protein LysW + L-lysinium(1+) in the intracellular. LysW-gamma-L-lysine carboxypeptidase, encoded by HFX_RS00205. KEGG R09779.
- alpha-Aminoadipate carrier protein LysW + L-2-aminoadipate + ATP <-> LysW-gamma-L-alpha-aminoadipate + ADP + phosphate in the intracellular. LysW:L-2-aminoadipate ligase (ADP-forming) (EC 6.3.2.-), encoded by lysX. KEGG R09775.
- H(+) + LysW-gamma-L-alpha-aminoadipate + ATP <-> LysW-gamma-L-alpha-aminoadipyl 6-phosphate + ADP in the intracellular. ATP:LysW-gamma-L-alpha-aminoadipate 6-phosphotransferase (EC 2.7.2.-), encoded by HFX_RS00215. KEGG R09776.
- H(+) + meso-2,6-diaminopimelic acid dizwitterion <-> CO(2) + L-lysinium(1+) in the intracellular. meso-2,6-diaminoheptanedioate carboxy-lyase (L-lysine-forming) (EC 4.1.1.20), encoded by lysA. KEGG R00451.
- (2S,6S)-2,6-diaminopimelic acid dizwitterion <-> meso-2,6-diaminopimelic acid dizwitterion in the intracellular. LL-2,6-Diaminoheptanedioate 2-epimerase (EC 5.1.1.7), encoded by dapF. KEGG R02735.
- H2O + but-1-ene-1,2,4-tricarboxylate <-> (2R)-homocitrate in the intracellular. 2-Hydroxybutane-1,2,4-tricarboxylate hydro-lyase (EC 4.2.1.114, 4.2.1.36, 4.2.1.79), encoded by acnA or HFX_RS13255. KEGG R03444.

Genes: HFX_RS00035, asd, HFX_RS01675, HFX_RS00205, HFX_RS00210, argC, HFX_RS00215, lysX, dapA, dapB, HFX_RS05390, dapF, lysA, acnA, HFX_RS13255